PHAs Metabolism in Gordonibacter massiliensis Marseille P2775
Subsystem of EMBL GEMs Gordonibacter massiliensis Marseille P2775, a genome-scale metabolic model of Gordonibacter massiliensis Marseille P2775. It holds 6 reactions.
The model file names no subsystems; reactions are grouped by the subsystem or pathway that their identifiers have in BiGG, VMH, KEGG or MetaCyc, so a group may be only a fragment of its pathway.

1. 3 Hydroxyacyl ACPCoA Transacylase (3HAACOAT100)
   (R)-3-Hydroxydecanoyl-[acyl-carrier protein] + CoA <=> Acyl carrier protein + (R)-Hydroxydecanoyl-CoA  (cytosol)

2. 3 Hydroxyacyl ACPCoA Transacylase (3HAACOAT120)
   (R)-3-Hydroxydodecanoyl-[acyl-carrier protein] + CoA <=> Acyl carrier protein + (R)-3-Hydroxydodecanoyl-CoA  (cytosol)

3. 3 Hydroxyacyl ACPCoA Transacylase (3HAACOAT80)
   (R)-3-Hydroxyoctanoyl-[acyl-carrier protein] + CoA <=> Acyl carrier protein + (R)-Hydroxyoctanoyl-CoA  (cytosol)

4. 3R  3 Hydroxyacyl CoANADP oxidoreductase (RHACOAR80), EC 1.1.1.36
   3-Oxooctanoyl-CoA + H+ + NADPH <=> NADP+ + (R)-Hydroxyoctanoyl-CoA  (cytosol)

5. R  Hydroxyacyl CoANADP oxidoreductase (RHACOAR120)
   3-Oxododecanoyl-CoA + H+ + NADPH <=> NADP+ + (R)-3-Hydroxydodecanoyl-CoA  (cytosol)

6. 3R  3 Hydroxyacyl CoANADP oxidoreductase (RHACOAR100), EC 1.1.1.36
   3-Oxodecanoyl-CoA + H+ + NADPH <=> NADP+ + (R)-Hydroxydecanoyl-CoA  (cytosol)